One subsystem of Path2Models BMID000000140236, a genome-scale metabolic model of Azospira oryzae (strain ATCC BAA-33 / DSM 13638 / PS): 34 reactions and 34 genes.
The model assigns no subsystems; reactions are grouped by the KEGG pathway of their KEGG reaction, so a group may be only a fragment of its pathway. Arrows are two-way because the pipeline did not curate directions.

reaction | equation | compartment | EC | gene rule | PMID
Palmitoyl-CoA:oxygen 2-oxidoreductase | H(+) + palmitoyl-CoA + FAD <-> H(+) + FADH2 + (E)-hexadec-2-enoyl-CoA | intracellular | 1.3.3.6, 1.3.8.7, 1.3.8.8, 1.3.8.9, 1.3.99.-, 1.3.99.13, 1.3.99.3 | Dsui_0326 | -
(S)-3-Hydroxyhexadecanoyl-CoA hydro-lyase | H2O + (E)-hexadec-2-enoyl-CoA <-> (S)-3-hydroxypalmitoyl-CoA | intracellular | 4.2.1.17, 4.2.1.74 | Dsui_0323 or Dsui_1378 | -
(S)-3-Hydroxyhexadecanoyl-CoA:NAD+ oxidoreductase | H(+) + NADH(2-) + 3-oxopalmitoyl-CoA(4-) <-> NAD(+) + (S)-3-hydroxypalmitoyl-CoA | intracellular | 1.1.1.211, 1.1.1.35 | Dsui_0318 or Dsui_0323 | -
(S)-3-Hydroxybutanoyl-CoA:NAD+ oxidoreductase | H(+) + NADH(2-) + acetoacetyl-CoA(4-) <-> (S)-3-hydroxybutanoyl-CoA(4-) + NAD(+) | intracellular | 1.1.1.157, 1.1.1.211, 1.1.1.35 | Dsui_0318 or Dsui_0323 or Dsui_2330 | -
(S)-3-Hydroxybutanoyl-CoA hydro-lyase | H2O + crotonoyl-CoA(4-) <-> (S)-3-hydroxybutanoyl-CoA(4-) | intracellular | 4.2.1.-, 4.2.1.116, 4.2.1.17, 4.2.1.55 | Dsui_0323 or Dsui_1378 or MetaCyc_GHAS_502_MONOMER or MetaCyc_GHAS_521_MONOMER or MetaCyc_GHAS_981_MONOMER or MetaCyc_GHAS_1378_MONOMER or MetaCyc_GHAS_2041_MONOMER or MetaCyc_GHAS_2806_MONOMER or MetaCyc_GHAS_3388_MONOMER | -
(S)-3-Hydroxybutanoyl-CoA 3-epimerase | (R)-3-hydroxybutanoyl-CoA(4-) <-> (S)-3-hydroxybutanoyl-CoA(4-) | intracellular | 5.1.2.3 | Dsui_0323 | -
(S)-hydroxyhexanoyl-CoA:NAD+ oxidoreductase | H(+) + NADH(2-) + 3-oxohexanoyl-CoA <-> (S)-3-hydroxyhexanoyl-CoA + NAD(+) | intracellular | 1.1.1.211, 1.1.1.35 | Dsui_0318 or Dsui_0323 | -
(S)-Hydroxyhexanoyl-CoA hydro-lyase | H2O + trans-hex-2-enoyl-CoA <-> (S)-3-hydroxyhexanoyl-CoA | intracellular | 4.2.1.-, 4.2.1.17, 4.2.1.74 | Dsui_0323 or Dsui_1378 | -
(S)-hydroxyoctanoyl-CoA:NAD+ oxidoreductase | H(+) + NADH(2-) + 3-oxooctanoyl-CoA <-> (S)-3-hydroxyoctanoyl-CoA + NAD(+) | intracellular | 1.1.1.211, 1.1.1.35 | Dsui_0318 or Dsui_0323 | -
(S)-Hydroxyoctanoyl-CoA hydro-lyase | H2O + trans-oct-2-enoyl-CoA <-> (S)-3-hydroxyoctanoyl-CoA | intracellular | 4.2.1.17, 4.2.1.74 | Dsui_0323 or Dsui_1378 | -
(S)-hydroxydecanoyl-CoA:NAD+ oxidoreductase | H(+) + NADH(2-) + 3-oxodecanoyl-CoA <-> (S)-3-hydroxydecanoyl-CoA + NAD(+) | intracellular | 1.1.1.211, 1.1.1.35 | Dsui_0318 or Dsui_0323 | -
(S)-Hydroxydecanoyl-CoA hydro-lyase | H2O + trans-dec-2-enoyl-CoA <-> (S)-3-hydroxydecanoyl-CoA | intracellular | 4.2.1.17, 4.2.1.74 | Dsui_0323 or Dsui_1378 or MetaCyc_GHAS_502_MONOMER or MetaCyc_GHAS_521_MONOMER or MetaCyc_GHAS_981_MONOMER or MetaCyc_GHAS_1378_MONOMER or MetaCyc_GHAS_2041_MONOMER or MetaCyc_GHAS_2806_MONOMER or MetaCyc_GHAS_3388_MONOMER | -
(S)-3-hydroxydodecanoyl-CoA:NAD+ oxidoreductase | H(+) + NADH(2-) + 3-oxolauroyl-CoA <-> (S)-3-hydroxylauroyl-CoA + NAD(+) | intracellular | 1.1.1.211, 1.1.1.35 | Dsui_0318 or Dsui_0323 | -
(S)-3-Hydroxydodecanoyl-CoA hydro-lyase | H2O + trans-dodec-2-enoyl-CoA(4-) <-> (S)-3-hydroxylauroyl-CoA | intracellular | 4.2.1.17, 4.2.1.74 | Dsui_0323 or Dsui_1378 | -
primary_alcohol:NAD+ oxidoreductase | H(+) + NADH(2-) + aldehyde <-> NAD(+) + a primary alcohol | intracellular | 1.1.1.1, 1.1.1.71 | Dsui_2228 or MetaCyc_GHAS_2116_MONOMER | -
(S)-3-Hydroxytetradecanoyl-CoA:NAD+ oxidoreductase | H(+) + NADH(2-) + 3-oxotetradecanoyl-CoA <-> (S)-3-hydroxytetradecanoyl-CoA + NAD(+) | intracellular | 1.1.1.211, 1.1.1.35 | Dsui_0318 or Dsui_0323 | -
(S)-3-Hydroxytetradecanoyl-CoA hydro-lyase | H2O + trans-tetradec-2-enoyl-CoA <-> (S)-3-hydroxytetradecanoyl-CoA | intracellular | 4.2.1.17, 4.2.1.74 | Dsui_0323 or Dsui_1378 | -
Aldehyde:NAD+ oxidoreductase | H2O + aldehyde + NAD(+) <-> 2 H(+) + NADH(2-) + fatty acid anion | intracellular | 1.2.1.3, 1.2.1.5 | Dsui_1464 or MetaCyc_GHAS_105_MONOMER or MetaCyc_GHAS_125_MONOMER or MetaCyc_GHAS_1464_MONOMER | -
Decanoyl-CoA:(acceptor) 2,3-oxidoreductase | H(+) + FADH2 + trans-dec-2-enoyl-CoA <-> H(+) + decanoyl-CoA + FAD | intracellular | 1.3.3.6, 1.3.8.7, 1.3.8.8, 1.3.99.-, 1.3.99.13, 1.3.99.3 | Dsui_0326 | -
Decanoyl-CoA:acetyl-CoA C-acyltransferase | CoA + 3-oxolauroyl-CoA <-> acetyl-CoA(4-) + decanoyl-CoA | intracellular | 2.3.1.155, 2.3.1.16, 2.3.1.9 | Dsui_0317 | -
butanoyl-CoA:acetyl-CoA C-butanoyltransferase | CoA + 3-oxohexanoyl-CoA <-> acetyl-CoA(4-) + butanoyl-CoA | intracellular | 2.3.1.155, 2.3.1.16, 2.3.1.9 | Dsui_0325 or Dsui_0976 or Dsui_3239 or Dsui_0317 | -
Hexanoyl-CoA:acetyl-CoA C-acyltransferase | CoA + 3-oxooctanoyl-CoA <-> acetyl-CoA(4-) + hexanoyl-CoA | intracellular | 2.3.1.155, 2.3.1.16, 2.3.1.9 | Dsui_0317 | -
Octanoyl-CoA:acetyl-CoA C-acyltransferase | CoA + 3-oxodecanoyl-CoA <-> acetyl-CoA(4-) + octanoyl-CoA(4-) | intracellular | 2.3.1.155, 2.3.1.16, 2.3.1.9 | Dsui_0317 | -
Lauroyl-CoA:acetyl-CoA C-acyltransferase | CoA + 3-oxotetradecanoyl-CoA <-> acetyl-CoA(4-) + lauroyl-CoA(4-) | intracellular | 2.3.1.155, 2.3.1.16, 2.3.1.9 | Dsui_0317 | -
myristoyl-CoA:acetylCoA C-myristoyltransferase | CoA + 3-oxopalmitoyl-CoA(4-) <-> acetyl-CoA(4-) + myristoyl-CoA(4-) | intracellular | 2.3.1.155, 2.3.1.16, 2.3.1.9 | Dsui_0317 | -
Acetyl-CoA:acetyl-CoA C-acetyltransferase | CoA + acetoacetyl-CoA(4-) <-> 2 acetyl-CoA(4-) | intracellular | 2.3.1.16, 2.3.1.9 | Dsui_0325 or Dsui_0976 or Dsui_3239 | -
Tetradecanoyl-CoA:(acceptor) 2,3-oxidoreductase | H(+) + myristoyl-CoA(4-) + FAD <-> H(+) + FADH2 + trans-tetradec-2-enoyl-CoA | intracellular | 1.3.3.6, 1.3.8.7, 1.3.8.8, 1.3.8.9, 1.3.99.-, 1.3.99.13, 1.3.99.3 | Dsui_0326 | -
Lauroyl-CoA:(acceptor) 2,3-oxidoreductase | H(+) + lauroyl-CoA(4-) + FAD <-> H(+) + FADH2 + trans-dodec-2-enoyl-CoA(4-) | intracellular | 1.3.3.6, 1.3.8.7, 1.3.8.8, 1.3.99.-, 1.3.99.13, 1.3.99.3 | Dsui_0326 | -
Octanoyl-CoA:oxygen 2-oxidoreductase | H(+) + octanoyl-CoA(4-) + FAD <-> H(+) + FADH2 + trans-oct-2-enoyl-CoA | intracellular | 1.3.3.6, 1.3.8.7, 1.3.8.8, 1.3.99.-, 1.3.99.13, 1.3.99.3 | Dsui_0326 | -
Hexanoyl-CoA:(acceptor) 2,3-oxidoreductase | H(+) + FADH2 + trans-hex-2-enoyl-CoA <-> H(+) + hexanoyl-CoA + FAD | intracellular | 1.3.3.6, 1.3.8.1, 1.3.8.7, 1.3.8.8, 1.3.99.-, 1.3.99.13, 1.3.99.2, 1.3.99.3 | Dsui_0326 | -
Butanoyl-CoA:oxygen 2-oxidoreductase | H(+) + crotonoyl-CoA(4-) + FADH2 <-> H(+) + butanoyl-CoA + FAD | intracellular | 1.3.3.6, 1.3.8.1, 1.3.8.7, 1.3.99.-, 1.3.99.2, 1.3.99.3 | Dsui_0326 | -
cis,cis-3,6-Dodecadienoyl-CoA delta3-cis-delta2-trans-isomerase | trans,cis-Lauro-2,6-dienoyl-CoA <-> cis,cis-3,6-Dodecadienoyl-CoA | intracellular | 5.3.3.8 | Dsui_0323 | -
Glutaryl-CoA:(acceptor) 2,3-oxidoreductase (decarboxylating) | H(+) + CO(2) + crotonoyl-CoA(4-) + FADH2 <-> 2 H(+) + glutaryl-CoA(5-) + FAD | intracellular | 1.3.8.6, 1.3.99.7 | Dsui_3369 | -
Palmitate:CoA ligase (AMP-forming) | diphosphate(3-) + AMP + palmitoyl-CoA <-> palmitate + CoA + ATP | intracellular | 6.2.1.12, 6.2.1.3 | Dsui_1108 or Dsui_3212 or MetaCyc_GHAS_319_MONOMER or MetaCyc_GHAS_644_MONOMER or MetaCyc_GHAS_1605_MONOMER or MetaCyc_GHAS_2069_MONOMER or MetaCyc_GHAS_2187_MONOMER or MetaCyc_GHAS_2189_MONOMER or MetaCyc_GHAS_2807_MONOMER or MetaCyc_GHAS_2919_MONOMER or MetaCyc_GHAS_3211_MONOMER | -

Subsystem: Fatty acid degradation